AGORA2 Enterococcus faecalis B3053: Butanoate metabolism
Organism: Enterococcus faecalis B3053
3 reactions and 2 genes.

1. acetolactate decarboxylase, EC 4.1.1.5
   (S)-2-Acetolactate + proton => (R)-Acetoin + Carbon dioxide  (cytosol)
   Genes: SAQ_RS11985

2. acetoin dehydrogenase complex, EC 2.3.1.190
   (R)-Acetoin + Coenzyme A + Nicotinamide adenine dinucleotide <=> Acetaldehyde + Acetyl-CoA + proton + Nicotinamide adenine dinucleotide - reduced  (cytosol)

3. Butyrate kinase, reversible, EC 2.7.2.7
   ATP + Butyrate <=> ADP + Butanoyl phosphate  (cytosol)
   Genes: SAQ_RS14140